One subsystem of Results_151006_Aerobic_0.25_iMM904_NADcorrected_1127_FTHFLm_g (tlawrence3/Tasmanian-Devil), a genome-scale metabolic model of Saccharomyces cerevisiae S288C: 14 reactions and 3 genes.
The model file names no subsystems; reactions are grouped by the subsystem or pathway that their identifiers have in BiGG, VMH, KEGG or MetaCyc, so a group may be only a fragment of its pathway.

- CO2 [cytosol] <=> CO2 [vacuole]. CO2 vacuolar transport, no gene assigned.
- D_Glucose [cytosol] <=> D_Glucose [vacuole]. Glucose transport  vacuolar, no gene assigned.
- H2O [cytosol] <=> H2O [vacuole]. H2O transport  vacuolar, no gene assigned.
- phosphatidylethanolamine yeast specific [cytosol] <=> phosphatidylethanolamine yeast specific [vacuole]. Phosphatidylethanolamine vacuolar transport  yeast specific, no gene assigned.
- phosphatidylserine yeast specific [cytosol] <=> phosphatidylserine yeast specific [vacuole]. Phosphatidylserine vacuolar transport  yeast specific, no gene assigned.
- H [cytosol] + Trehalose [cytosol] <=> H [vacuole] + Trehalose [vacuole]. Trehalose vacuolar transport via proton symport, no gene assigned.
- L_Asparagine [cytosol] + H [vacuole] => L_Asparagine [vacuole] + H [cytosol]. L asparagine transport in via proton antiport  vacuolar, encoded by AVT1.
- L_Asparagine [vacuole] + H [vacuole] => L_Asparagine [cytosol] + H [cytosol]. L asparagine transport out via proton symport  vacuolar, encoded by AVT3 or AVT4.
- L_Glutamine [cytosol] + H [vacuole] => L_Glutamine [vacuole] + H [cytosol]. L glutamine transport in via proton antiport  vacuolar, encoded by AVT1.
- L_Glutamine [vacuole] + H [vacuole] => L_Glutamine [cytosol] + H [cytosol]. L glutamine transport out via proton symport  vacuolar, encoded by AVT3 or AVT4.
- H [vacuole] + L_Isoleucine [cytosol] => H [cytosol] + L_Isoleucine [vacuole]. L isoleucine transport in via proton antiport  vacuolar, encoded by AVT1.
- H [vacuole] + L_Isoleucine [vacuole] => H [cytosol] + L_Isoleucine [cytosol]. L isoleucine transport out via proton symport  vacuolar, encoded by AVT3 or AVT4.
- H [vacuole] + L_Leucine [cytosol] => H [cytosol] + L_Leucine [vacuole]. L leucine transport in via proton antiport  vacuolar, encoded by AVT1.
- H [vacuole] + L_Leucine [vacuole] => H [cytosol] + L_Leucine [cytosol]. L leucine transport out via proton symport  vacuolar, encoded by AVT4 or AVT3.

Subsystem: Transport, Vacuolar